D-Glutamine and D-glutamate metabolism in Francisella tularensis subsp. novicida
Subsystem of 264.27 (emmamglass/PATHGENN), a genome-scale metabolic model of Francisella tularensis subsp. novicida. It holds 4 reactions and 5 genes.
The model file names no subsystems; reactions are grouped by the subsystem or pathway that their identifiers have in BiGG, VMH, KEGG or MetaCyc, so a group may be only a fragment of its pathway.
Identifiers like ftn:FTN_0542 are KEGG genes, often of other species, which seem to stand in for this genome's matching genes.

1. D-Glutamine amidohydrolase (rxn01153_c), EC 3.5.1.2, 3.5.1.35, 3.5.1.38
   D-Glutamine + H2O -> D-Glutamate + NH3  (cytosol)
   Genes: ftu:FTT_0195c

2. UDP-N-acetylmuramoyl-L-alanine:D-glutamate ligase(ADP-forming) (rxn02008_c), EC 6.3.2.9
   UDP-N-acetylmuramoyl-L-alanine + ATP + D-Glutamate -> UDP-N-acetylmuramoyl-L-alanyl-D-glutamate + ADP + Phosphate + H+  (cytosol)
   Genes: ftn:FTN_0542

3. Glutamate Racemase (rxn00193_c), EC 5.1.1.3
   L-Glutamate <-> D-Glutamate  (cytosol)
   Genes: ftd:AS84_1342

4. UDP-N-acetylmuramate:L-alanine ligase (ADP-forming) (rxn02286_c), EC 6.3.2.8
   ATP + L-Alanine + UDP-MurNAc -> UDP-N-acetylmuramoyl-L-alanine + ADP + Phosphate + H+  (cytosol)
   Genes: ceu:A7L45_15570 or ftd:AS84_636